Lactobacillus brevis AG48 (Tjmoutinho/Lactobacillus): Valine, leucine and isoleucine degradation
Organism: Levilactobacillus brevis AG48
4 reactions and 2 genes.
The model file names no subsystems; reactions are grouped by the subsystem or pathway that their identifiers have in BiGG, VMH, KEGG or MetaCyc, so a group may be only a fragment of its pathway.

1. (2S,3S)-3-hydroxy-2-methylbutanoyl-CoA:NAD+ oxidoreductase (rxn02933_c), EC 1.1.1.178, 1.1.1.35
   NAD + 2-methyl-3-hydroxy-butyryl-CoA <-> NADH + H+ + 2-Methylacetoacetyl-CoA  (cytosol)
   Genes: 1384064_._3_._peg_._641 or 1384064_._3_._peg_._641

2. acetyl-CoA:propanoyl-CoA 2-C-acetyltransferase (rxn00676_c), EC 2.3.1.16, 2.3.1.9
   Acetyl-CoA + Propionyl-CoA <-> CoA + 2-Methylacetoacetyl-CoA  (cytosol)
   Genes: 1384064_._3_._peg_._1316

3. (2S,3S)-3-Hydroxy-2-methylbutanoyl-CoA hydro-liase (rxn02934_c), EC 4.2.1.17
   2-methyl-3-hydroxy-butyryl-CoA -> H2O + Tiglyl-CoA  (cytosol)

4. L-leucine:NAD+ oxidoreductase(deaminating) (rxn00804_c), EC 1.4.1.9
   H2O + NAD + L-Leucine -> NADH + NH3 + H+ + 4MOP  (cytosol)

Genes: 1384064_._3_._peg_._641, 1384064_._3_._peg_._1316